AGORA2 Escherichia coli 2845650: Propanoate metabolism
Organism: Escherichia coli 2845650
17 reactions and 32 genes.

1. 2-Hydroxybutyrate:NAD+ Oxidoreductase, EC 1.1.1.27
   2-Hydroxybutyrate + NAD+ <-> 2-Oxobutanoate + H+ + NADH  (cytosol)
   Genes: EC2845650_RS21415

2. 2-Oxobutanoate formate lyase, EC 2.3.1.54
   2-Oxobutanoate + CoA -> Formate + Propanoyl-CoA  (cytosol)
   Genes: (EC2845650_RS23730 or EC2845650_RS27225 or EC2845650_RS05625 or EC2845650_RS19095) or EC2845650_RS19095

3. 2-Methylcitrate Synthase, EC 2.3.3.5
   H2O + Oxaloacetate + Propanoyl-CoA -> 2-methylcitrate(3-) + CoA + H+  (cytosol)
   Genes: (WP_001717735.1 or EC2845650_RS02755) or EC2845650_RS24050

4. 2-methylcitrate dehydratase, EC 4.2.1.79
   2-methylcitrate(3-) -> (Z)-but-2-ene-1,2,3-tricarboxylate + H2O  (cytosol)
   Genes: WP_001717736.1 or EC2845650_RS02760

5. 2-methylisocitrate dehydratase, EC 4.2.1.99
   (Z)-but-2-ene-1,2,3-tricarboxylate + H2O -> (2S,3R)-3-hydroxybutane-1,2,3-tricarboxylate  (cytosol)

6. methylisocitrate lyase, EC 4.1.3.30
   (2S,3R)-3-hydroxybutane-1,2,3-tricarboxylate <-> Pyruvate + Succinate  (cytosol)
   Genes: WP_000052173.1 or EC2845650_RS02750

7. Malonyl CoA pyruvate carboxytransferase
   Malonyl-CoA + Pyruvate <-> Acetyl-CoA + Oxaloacetate  (cytosol)
   Genes: EC2845650_RS25295

8. S 2 Methyl 3 oxopropanoyl CoA pyruvate carboxyltransferase
   (S)-methylmalonyl-CoA(5-) + Pyruvate <-> Oxaloacetate + Propanoyl-CoA  (cytosol)
   Genes: EC2845650_RS25295

9. Propanoyl-CoA:acetyl-CoA C-acyltransferase
   choloyl-CoA(4-) + Propanoyl-CoA <-> 3alpha,7alpha,12alpha-trihydroxy-24-oxo-5beta-cholestan-26-oyl-CoA(4-) + CoA  (cytosol)
   Genes: EC2845650_RS02815 or WP_001400896.1

10. Phosphate acetyltransferase, EC 2.3.1.8
   phosphate + Propanoyl-CoA -> CoA + Propanoyl phosphate  (cytosol)
   Genes: WP_001613576.1 or WP_000086722.1 or EC2845650_RS14290

11. Propionate kinase, EC 2.7.2.1
   ADP + Propanoyl phosphate <-> ATP + Propionate  (cytosol)
   Genes: (WP_000095707.1 or EC2845650_RS19110 or EC2845650_RS14285) or EC2845650_RS19110 or EC2845650_RS19110

12. Acetate Coenzyme A Ligase (ADP-Forming), EC 6.2.1.13
   ATP + CoA + Propionate -> ADP + phosphate + Propanoyl-CoA  (cytosol)
   Genes: EC2845650_RS02765 and (EC2845650_RS24380 or WP_000078209.1)

13. Acetyl Coenzyme A Synthase (Propionate), EC 6.2.1.17
   ATP + CoA + Propionate -> AMP + Propanoyl-CoA + Diphosphate  (cytosol)
   Genes: EC2845650_RS02765

14. 3-Hydroxypropionate Dehydrogenase, EC 1.1.1.59
   3-hydroxypropionate + NAD+ <-> H+ + 3-oxopropanoate + NADH  (cytosol)
   Genes: EC2845650_RS10470

15. 3-Oxopropanoate:NADP+ oxidoreductase (decarboxylating, CoA-acetylating)
   CoA + 3-oxopropanoate + NADP+ <-> H+ + Malonyl-CoA + NADPH  (cytosol)
   Genes: EC2845650_RS20410 or WP_000799956.1 or WP_001289165.1

16. Acetoacetyl Coenzyme A:Acetate Coa-Transferase, EC 6.2.1.16
   Acetoacetate + ATP + CoA -> Acetoacetyl-CoA + AMP + Diphosphate  (cytosol)
   Genes: unknown gene and (WP_032195175.1 or EC2845650_RS11875)

17. Methylmalonyl-CoA mutase, EC 5.4.99.2
   Succinyl-CoA <-> (R)-methylmalonyl-CoA(5-)  (cytosol)
   Genes: WP_000073245.1 or EC2845650_RS17975

Genes: EC2845650_RS21415, EC2845650_RS10470, WP_032195175.1, EC2845650_RS11875, EC2845650_RS02765, EC2845650_RS24380, WP_000078209.1, EC2845650_RS25295, WP_001717736.1, EC2845650_RS02760, WP_000052173.1, EC2845650_RS02750, WP_001717735.1, EC2845650_RS02755, EC2845650_RS24050, WP_000073245.1, EC2845650_RS17975, EC2845650_RS20410, WP_000799956.1, WP_001289165.1, EC2845650_RS23730, EC2845650_RS27225, EC2845650_RS05625, EC2845650_RS19095, WP_000095707.1, EC2845650_RS19110, EC2845650_RS14285, EC2845650_RS02815, WP_001400896.1, WP_001613576.1, WP_000086722.1, EC2845650_RS14290